De Novo Triacylglycerol Biosynthesis TG(i-21:0/18:0/a-17:0) (SMP0111378, PW112421)

Organism: Bos taurus
Category: Metabolic

Summary
A triglyceride (TG, triacylglycerol, TAG, or triacylglyceride) is an ester derived from glycerol and three fatty acids. Triglycerides are the main constituents of body fat in humans and other animals, as well as vegetable fat. They are also present in the blood to enable the bidirectional transference of adipose fat and blood glucose from the liver, and are a major component of human skin oils (Wikipedia). De novo biosynthesis of triglycerides is also known as the phosphatidic acid pathway, and it is mainly associated with the liver and adipose tissue. All membrane-localized enzymes are coloured dark green in the image. First, dihydroxyacetone phosphate (or glycerone phosphate) from glycolysis is used by the cytosolic enzyme glycerol-3-phosphate dehydrogenase [NAD(+)] to synthesize sn-glycerol 3-phosphate. Second, the mitochondrial outer membrane enzyme glycerol-3-phosphate acyltransferase esterifies an acyl-group to the sn-1 position of sn-glycerol 3-phosphate to form 1-acyl-sn-glycerol 3-phosphate (lysophosphatidic acid or LPA). The next three steps are localized to the endoplasmic reticulum membrane. The enzyme 1-acyl-sn-glycerol-3-phosphate acyltransferase converts LPA into phosphatidic acid (1,2-diacyl-sn-glycerol 3-phosphate) by esterifying an acyl-group to the sn-2 position of the glycerol backbone. Next, magnesium-dependent phosphatidate phosphatase catalyzes the conversion of phosphatidic acid into diacylglycerol. Last, the enzyme diacylglycerol O-acyltransferase synthesizes triacylglycerol from diacylglycerol and a fatty acyl-CoA.

Steps
1. NADH + Dihydroxyacetone phosphate + Hydrogen Ion => NAD + Glycerol 3-phosphate; catalysed by Glycerol-3-phosphate dehydrogenase [NAD(+)], cytoplasmic (GPD1)
2. Isoheneicosanoyl-CoA + Glycerol 3-phosphate => Coenzyme A + LPA(i-21:0/0:0); catalysed by Dihydroxyacetone phosphate acyltransferase (GNPAT)
3. Transport: LPA(i-21:0/0:0) [Mitochondrial Outer Membrane] => LPA(i-21:0/0:0) [Endoplasmic Reticulum Membrane]
4. Stearoyl-CoA + LPA(i-21:0/0:0) => Coenzyme A + PA(i-21:0/18:0); catalysed by 1-acyl-sn-glycerol-3-phosphate acyltransferase alpha (AGPAT1)
5. Water + PA(i-21:0/18:0) => DG(i-21:0/18:0/0:0) + Phosphate; catalysed by Lipin 1 (LPIN1)
6. Anteisoheptadecanoyl-CoA + DG(i-21:0/18:0/0:0) => Coenzyme A + TG(i-21:0/18:0/a-17:0); catalysed by Diacylglycerol O-acyltransferase 1 (DGAT1)

Linked pathways
Glycolysis via Dihydroxyacetone phosphate

Proteins
Glycerol-3-phosphate dehydrogenase [NAD(+)], cytoplasmic (GPD1, Q5EA88); Dihydroxyacetone phosphate acyltransferase (GNPAT, A4IF87); Lipin 1 (LPIN1, E1BPE8); Diacylglycerol O-acyltransferase 1 (DGAT1, Q8MK44); 1-acyl-sn-glycerol-3-phosphate acyltransferase alpha (AGPAT1, Q95JH2)

Metabolites
Anteisoheptadecanoyl-CoA; Coenzyme A; DG(i-21:0/18:0/0:0); Dihydroxyacetone phosphate; Glycerol 3-phosphate; Hydrogen Ion; Isoheneicosanoyl-CoA; LPA(i-21:0/0:0); NAD; NADH; PA(i-21:0/18:0); Phosphate; Stearoyl-CoA; TG(i-21:0/18:0/a-17:0); Water